Cardiolipin Biosynthesis CL(12:0/i-14:0/i-18:0/i-22:0) (SMP0268223)

Organism: Mus musculus
Category: Metabolite Pathway / Metabolic

Reactions among these elements:
1. Dihydroxyacetone phosphate + NADH => Glycerol 3-phosphate + NAD; catalysed by Glycerol-3-phosphate dehydrogenase [NAD(+)], cytoplasmic (Gpd1)
2. Lauroyl-CoA + Glycerol 3-phosphate => Coenzyme A + LysoPA(12:0/0:0); catalysed by Glycerol-3-phosphate acyltransferase (Gpam), glycerol-3-phosphate acyltransferase

Proteins:
Glycerol-3-phosphate dehydrogenase [NAD(+)], cytoplasmic (Gpd1, P13707); Glycerol-3-phosphate dehydrogenase [NAD(+)], cytoplasmic (Gpd1, Q5DTS5); 1-Acyl-sn-glycerol-3-phosphate acyltransferase epsilon (Agpat5, Q9D1E8); 1-acyl-sn-glycerol-3-phosphate acyltransferase epsilon (Agpat5, Q8CGN6); Phosphatidate cytidylyltransferase 2 (Cds2, Q99L43); Phosphatidate cytidylyltransferase 2 (Cds2, Q6NSU1); CDP-diacylglycerol--glycerol-3-phosphate 3-phosphatidyltransferase, mitochondrial (Pgs1, Q8BHF7); CDP-diacylglycerol--glycerol-3-phosphate 3-phosphatidyltransferase, mitochondrial (Pgs1, Q8R4R7); Phosphatidylglycerophosphatase and protein-tyrosine phosphatase 1 (Ptpmt1, Q66GT5); Phosphatidylglycerophosphatase and protein-tyrosine phosphatase 1 (Ptpmt1, Q9D622); Glycerol-3-phosphate acyltransferase; Cardiolipin synthase

Genes in the diagram:
Gpam, Crls1

Metabolites:
CDP-DG(i-18:0/i-22:0); Coenzyme A; Cytidine monophosphate; Cytidine triphosphate; Dihydroxyacetone phosphate; Glycerol 3-phosphate; Hydrogen Ion; Isotetradecanoyl-CoA; Lauroyl-CoA; LysoPA(12:0/0:0); NAD; NADH; PG(16:0/16:0); Phosphate; Pyrophosphate; Water

Summary:
Cardiolipin (CL) is an important component of the inner mitochondrial membrane where it constitutes about 20% of the total lipid composition. It is essential for the optimal function of numerous enzymes that are involved in mitochondrial energy metabolism (Wikipedia). Cardiolipin biosynthesis occurs mainly in the mitochondria, but there also exists an alternative synthesis route for CDP-diacylglycerol that takes place in the endoplasmic reticulum. This second route may supplement this pathway. All membrane-localized enzymes are coloured dark green in the image. First, dihydroxyacetone phosphate (or glycerone phosphate) from glycolysis is used by the cytosolic enzyme glycerol-3-phosphate dehydrogenase [NAD(+)] to synthesize sn-glycerol 3-phosphate. Second, the mitochondrial outer membrane enzyme glycerol-3-phosphate acyltransferase esterifies an acyl-group to the sn-1 position of sn-glycerol 3-phosphate to form 1-acyl-sn-glycerol 3-phosphate (lysophosphatidic acid or LPA). Third, the enzyme 1-acyl-sn-glycerol-3-phosphate acyltransferase converts LPA into phosphatidic acid (PA or 1,2-diacyl-sn-glycerol 3-phosphate) by esterifying an acyl-group to the sn-2 position of the glycerol backbone. PA is then transferred to the inner mitochondrial membrane to continue cardiolipin synthesis. Fourth, magnesium-dependent phosphatidate cytidylyltransferase catalyzes the conversion of PA into CDP-diacylglycerol. Fifth, CDP-diacylglycerol--glycerol-3-phosphate 3-phosphatidyltransferase synthesizes phosphatidylglycerophosphate (PGP). Sixth, phosphatidylglycerophosphatase and protein-tyrosine phosphatase dephosphorylates PGP to form phosphatidylglycerol (PG). Last, cardiolipin synthase catalyzes the synthesis of cardiolipin by transferring a phosphatidyl group from a second CDP-diacylglycerol to PG. It requires a divalent metal cation cofactor.

References:
PMID 3027100, PMID 3755721, PMID 3015943, PMID 1721057, PMID 16682971, PMID 16141072